One subsystem of AGORA2 Salmonella enterica subsp enterica serovar Agona str 30 H 04, a genome-scale metabolic model of Salmonella enterica subsp enterica serovar Agona str 30 H 04, version 2.01: 12 reactions and 18 genes.

1. D-Glutamate hydro-lyase (cyclizing)
   D-Glutamate ⇌ 5-Oxo-D-proline + H2O  (cytosol)
   Genes: SA30_RS18335

2. glutamate racemase, EC 5.1.1.3
   D-Glutamate ⇌ L-glutamate  (cytosol)
   Genes: 1265661.3.4007.peg

3. L-Alanine Transaminase, EC 2.6.1.2
   2-Oxoglutarate + L-alanine ⇌ L-glutamate + Pyruvate  (cytosol)
   Genes: 1265661.3.877.peg

4. ATP:L-glutamate 1-phosphotransferase
   ATP + L-glutamate + H+ ⇌ ADP + L-Glutamyl 1-phosphate  (cytosol)
   Genes: WP_000111274.1 or SA30_RS00700

5. Glutamine Synthetase, EC 6.3.1.2
   ATP + L-glutamate + Ammonium → ADP + L-glutamine + H+ + phosphate  (cytosol)
   Genes: 1265661.3.3822_18.peg

6. glutaminase, EC 1.4.1.13, 1.4.7.1, 3.5.1.2, 3.5.1.38, 4.3.3.6, 6.3.4.2, 6.3.5.2, 6.3.5.4, 6.3.5.5
   L-glutamine + H2O → L-glutamate + Ammonium  (cytosol)
   Genes: 1265661.3.3114.peg

7. Glutamate Decarboxylase, EC 4.1.1.15
   L-glutamate + H+ → 4-Aminobutanoate + CO2  (cytosol)
   Genes: WP_000978690.1 or WP_001278580.1

8. 4-aminobutyrate transaminase, EC 2.6.1.19
   4-Aminobutanoate + 2-Oxoglutarate → L-glutamate + Succinic semialdehyde  (cytosol)
   Genes: SA30_RS02155

9. L-Glutamate:NADP+ oxidoreductase (transaminating), EC 1.4.1.13
   2 L-glutamate + NADP+ ⇌ 2-Oxoglutarate + L-glutamine + H+ + NADPH  (cytosol)
   Genes: SA30_RS10380 and (SA30_RS18390 or SA30_RS10985 or SA30_RS10385)

10. glutamate synthase (NADH2), EC 1.4.1.13
   2-Oxoglutarate + L-glutamine + H+ + NADH → 2 L-glutamate + NAD+  (cytosol)
   Genes: 1265661.3.2137_1.peg or 1265661.3.2138_2.peg or 1265661.3.2255_2.peg

11. 1-pyrroline-5-carboxylate dehydrogenase, EC 1.5.1.12
   1-Pyrroline-5-carboxylate + 2 H2O + NAD+ → L-glutamate + H+ + NADH  (cytosol)
   Genes: SA30_RS16870

12. 1-pyrroline-5-carboxylate dehydrogenase, EC 1.5.1.12
   L-Glutamate 5-semialdehyde + H2O + NAD+ → L-glutamate + 2 H+ + NADH  (cytosol)
   Genes: SA30_RS16870

Subsystem: Glutamate metabolism